Mycobacterium tuberculosis-GEM_v2.0 (guisantagui/thesisRepo): Cofactor and Prosthetic Group Biosynthesis
Organism: Mycobacterium tuberculosis
107 reactions and 102 genes.

- 2 H+ + 5-amino-1-(5-phospho-D-ribosyl)imidazole → Phosphate + 4-Amino-5-hydroxymethyl-2-methylpyrimidine + Glycolaldehyde in the cytoplasm. 4 amino 5 hydroxymethyl 2 methylpyrimidine synthetase, encoded by thiC [Rv0423c].
- ATP C10H12N5O13P3 + 4-Amino-5-hydroxymethyl-2-methylpyrimidine → H+ + ADP C10H12N5O10P2 + 4-Amino-2-methyl-5-phosphomethylpyrimidine in the cytoplasm. Hydroxymethylpyrimidine kinase (ATP) (EC 2.7.1.49), encoded by thiD [Rv0422c].
- 4-Amino-5-hydroxymethyl-2-methylpyrimidine + CTP C9H12N3O14P3 → H+ + 4-Amino-2-methyl-5-phosphomethylpyrimidine + CDP C9H12N3O11P2 in the cytoplasm. Hydroxymethylpyrimidine kinase (CTP), encoded by thiD [Rv0422c].
- UTP C9H11N2O15P3 + 4-Amino-5-hydroxymethyl-2-methylpyrimidine → H+ + UDP C9H11N2O12P2 + 4-Amino-2-methyl-5-phosphomethylpyrimidine in the cytoplasm. Hydroxymethylpyrimidine kinase (UTP), encoded by thiD [Rv0422c].
- GTP C10H12N5O14P3 + 4-Amino-5-hydroxymethyl-2-methylpyrimidine → H+ + GDP C10H12N5O11P2 + 4-Amino-2-methyl-5-phosphomethylpyrimidine in the cytoplasm. Hydroxymethylpyrimidine kinase (GTP), encoded by thiD [Rv0422c].
- H+ + ATP C10H12N5O13P3 + Cobinamide ⇌ Adenosyl cobinamide + Inorganic triphosphate in the cytoplasm. Cobinamide adenyltransferase (EC 2.5.1.17), encoded by cobO [Rv2849c].
- ATP C10H12N5O13P3 + Adenosyl cobinamide → H+ + ADP C10H12N5O10P2 + Adenosyl cobinamide phosphate in the cytoplasm. Adenosyl cobinamide kinase (EC 2.7.1.156), encoded by cobU [Rv0254c].
- H+ + GTP C10H12N5O14P3 + Adenosyl cobinamide phosphate → Diphosphate + Adenosine-GDP-cobinamide in the cytoplasm. Adenosyl cobinamide phosphate guanyltransferase (EC 2.7.7.62), encoded by cobU [Rv0254c].
- Adenosine-GDP-cobinamide + N1-(alpha-D-ribosyl)-5,6-dimethylbenzimidazole → H+ + Adenosylcobalamin + GMP C10H12N5O8P in the cytoplasm. Adenosylcobalamin 5'-phosphate synthase (EC 2.7.8.26), encoded by cobS [Rv2208].
- H+ + ATP C10H12N5O13P3 + Cob(I)alamin ⇌ Adenosylcobalamin + Inorganic triphosphate in the cytoplasm. Cob(I)alamin adenosyltransferase (EC 2.5.1.17), no gene assigned.
- NAD+ + H+ + GMP C10H12N5O8P + Molybdopterin → H2O + NADH + Molybdopterin guanine dinucleotide in the cytoplasm. MNXR63860, encoded by mobA [Rv2453c].
- H+ + NADPH + Cobalt-precorrin 6 → NADP+ + Cobalt-dihydro-precorrin 6 in the cytoplasm. Precorrin-6A reductase (EC 1.3.1.54), encoded by cobK [Rv2070c].
- D-Ribulose 5-phosphate → H+ + Formate + 3,4-dihydroxy-2-butanone 4-phosphate in the cytoplasm. 3,4-Dihydroxy-2-butanone-4-phosphate synthase (EC 4.1.99.12), encoded by ribA1 [Rv1940].
- H+ + NADH + 1-hydroxy-2-methyl-2-(E)-butenyl 4-diphosphate → H2O + NAD+ + Dimethylallyl diphosphate in the cytoplasm. 1-hydroxy-2-methyl-2-(E)-butenyl 4-diphosphate reductase (dmpp) (EC 1.17.1.2), encoded by lytB2 [Rv1110].
- Isopentenyl diphosphate + Dimethylallyl diphosphate → Diphosphate + Geranyl diphosphate in the cytoplasm. Dimethylallyltranstransferase (EC 2.5.1.1), encoded by idsA1 [Rv3398c] or idsB [Rv3383c] or idsA2 [Rv2173].
- H+ + 5-Formyltetrahydrofolate ⇌ H2O + 5,10-Methenyltetrahydrofolate in the cytoplasm. Aminomethyltransferase (EC 2.1.2.10), encoded by gcvT [Rv2211c].
- ATP C10H12N5O13P3 + 5-Formyltetrahydrofolate → ADP C10H12N5O10P2 + Phosphate + 5,10-Methenyltetrahydrofolate in the cytoplasm. 5 formethyltetrahydrofolate cyclo ligase (EC 6.3.3.2), encoded by Rv0992c.
- 3 H2O + GTP C10H12N5O14P3 → 2 H+ + Diphosphate + Formate + 2,5-Diamino-6-(ribosylamino)-4-(3H)-pyrimidinone 5'-phosphate in the cytoplasm. GTP cyclohydrolase II (25drapp) (EC 3.5.4.25), encoded by ribA2 [Rv1415] or ribA1 [Rv1940].
- NAD+ + NADPH → NADH + NADP+ in the cytoplasm. NAD transhydrogenase (EC 1.6.1.3, 1.6.1.2, 1.6.1.1), encoded by sthA [Rv2713] or (pntAa [Rv0155] and pntAb [Rv0156] and pntB [Rv0157]).
- 2 H+ [cytoplasm] + Ubiquinol-8 [cytoplasm] + Nitrate [cytoplasm] → H2O [cytoplasm] + 2 H+ [extracellular] + Ubiquinone-8 [cytoplasm] + Nitrite [cytoplasm]. Nitrate reductase (Ubiquinol-8), encoded by (narG [Rv1161] and narH [Rv1162] and narI [Rv1164] and narJ [Rv1163]) or narX [Rv1736c].
- 4 H+ + 3 NADH + Nitrite → H2O + 3 NAD+ + Ammonium hydroxide in the cytoplasm. Nitrite reductase (NADH), encoded by nirB [Rv0252] and nirD [Rv0253].
- H2O + 5-Amino-6-(5'-phosphoribitylamino)uracil → Phosphate + 4-(1-D-Ribitylamino)-5-aminouracil in the cytoplasm. Pyrimidine phosphatase (EC 3.1.3.104, 3.1.3.-), no gene assigned.
- H2O + 2 S-Adenosyl-L-methionine + 4-(1-D-Ribitylamino)-5-aminouracil + 3-(4-Hydroxyphenyl)pyruvate → Ammonium + 2 L-Methionine + 2 5'-Deoxyadenosine + Oxalate + 7,8-didemethyl-8-hydroxy-5-deazariboflavin in the cytoplasm. DMHDRFS, encoded by fbiC [Rv1173].
- Lactyl-(2)-diphospho-(5')-guanosine + 7,8-didemethyl-8-hydroxy-5-deazariboflavin → H+ + GMP C10H12N5O8P + Coenzyme ferredoxin 420-0 in the cytoplasm. LPPG:Fo 2-phospho-L-lactate transferase (EC 2.7.8.28), encoded by fbiA [Rv3261] and fbiB [Rv3262].
- L-Glutamate + GTP C10H12N5O14P3 + Coenzyme ferredoxin 420-0 → Phosphate + GDP C10H12N5O11P2 + Coenzyme ferredoxin 420-1 in the cytoplasm. GF4GL 0 (EC 6.3.2.31), encoded by fbiA [Rv3261].
- L-Glutamate + GTP C10H12N5O14P3 + Coenzyme ferredoxin 420-1 → H+ + Phosphate + GDP C10H12N5O11P2 + Coenzyme ferredoxin 420-2 (oxidized) in the cytoplasm. GF4GL 1 (EC 6.3.2.34), encoded by fbiA [Rv3261] and fbiB [Rv3262].
- H+ + N-Pantothenoylcysteine → CO2 CO2 + Pantetheine in the cytoplasm. PNCDC (EC 4.1.1.30), encoded by coaA [Rv1092c].
- ATP C10H12N5O13P3 + L-Cysteine + D-4'-Phosphopantothenate → H+ + AMP C10H12N5O7P + Diphosphate + N-((R)-4-Phosphopantothenoyl)-L-cysteine in the cytoplasm. 4'-Phosphopantothenate:L-cysteine ligase (EC 6.3.2.5), encoded by dfp [Rv1391].
- O2 + Pyridoxine ⇌ Hydrogen peroxide + Pyridoxal in the cytoplasm. Pyridoxine oxidase (EC 1.1.3.12, 1.4.3.5), encoded by pdxH [Rv2607].
- 2 H2O + Ammonium + 0.5 O2 + Pyridoxal ⇌ 2 Hydrogen peroxide + Pyridoxamine in the cytoplasm. Pyridoxal oxidase (EC 1.4.3.5), encoded by pdxH [Rv2607].
- H2O + N1-(5-Phospho-alpha-D-ribosyl)-5,6-dimethylbenzimidazole → Phosphate + N1-(alpha-D-ribosyl)-5,6-dimethylbenzimidazole in the cytoplasm. Alpha-ribazole 5-phosphate phosphatase (EC 3.1.3.73), encoded by Rv2228c or Rv3113.
- 2 H+ + 2 Superoxide anion → O2 + Hydrogen peroxide in the cytoplasm. Superoxide dismutase (EC 1.15.1.1), encoded by sodC [Rv0432] or sodA [Rv3846].
- 2 H2O + Thiamine diphosphate → H+ + 2 Phosphate + Thiamin in the cytoplasm. Acidphosphatase (EC 3.1.3.2), encoded by Rv3113.
- H2O + Thiamin → H+ + 4-Amino-5-hydroxymethyl-2-methylpyrimidine + 4-Methyl-5-(2-hydroxyethyl)-thiazole in the cytoplasm. Thiaminase (EC 3.5.99.2), no gene assigned.
- ATP C10H12N5O13P3 + 4-Methyl-5-(2-hydroxyethyl)-thiazole ⇌ H+ + ADP C10H12N5O10P2 + 4-Methyl-5-(2-phosphoethyl)-thiazole in the cytoplasm. Hydroxyethylthiazole kinase (EC 2.7.1.50), no gene assigned.
- 8 Isopentenyl diphosphate + Farnesyl diphosphate → 8 Diphosphate + Undecaprenyl diphosphate in the cytoplasm. Undecaprenyl diphosphate synthase (EC 2.5.1.31), no gene assigned.
- H2O + Undecaprenyl diphosphate → H+ + Phosphate + Undecaprenyl phosphate in the cytoplasm. Undecaprenyl-diphosphatase, encoded by Rv2136c.
- 4 H+ + Uroporphyrinogen I → 4 CO2 CO2 + Coproporphyrinogen I in the cytoplasm. Uroporphyrinogen decarboxylase (uroporphyrinogen I) (EC 4.1.1.37), encoded by hemE [Rv2678c].
- L-Glutamine + D-Ribulose 5-phosphate + Glyceraldehyde 3-phosphate → L-Glutamate + 3 H2O + H+ + Phosphate + Pyridoxal 5'-phosphate in the cytoplasm. Pyridoxal 5-phosphate synthase (EC 4.3.3.6), encoded by snoP [Rv2604c] and snzP [Rv2606c].
- L-Glutamate + 2 H+ + NADPH → H2O + NADP+ + L-Glutamate 1-semialdehyde in the cytoplasm. GSEALD, no gene assigned.
- L-Glutamate 1-semialdehyde → 5-Amino-4-oxopentanoate in the cytoplasm. Glutamate-1-semialdehyde aminotransferase (EC 5.4.3.8), encoded by hemL [Rv0524].
- 2 5-Amino-4-oxopentanoate → 2 H2O + H+ + Porphobilinogen in the cytoplasm. Porphobilinogen synthase (EC 4.2.1.24), encoded by hemB [Rv0512].
- H2O + 4 Porphobilinogen → 4 Ammonium + Hydroxymethylbilane in the cytoplasm. Hydroxymethylbilane synthase (EC 2.5.1.61, 4.3.1.8), encoded by hemC [Rv0510].
- Hydroxymethylbilane → H2O + Uroporphyrinogen III in the cytoplasm. Uroporphyrinogen-III synthase (EC 4.2.1.75), encoded by hemD [Rv0511].
- 2 S-Adenosyl-L-methionine + Uroporphyrinogen III → H+ + 2 S-Adenosyl-L-homocysteine + Dihydrosirohydrochlorin in the cytoplasm. Uroporphyrinogen methyltransferase (EC 2.1.1.107), encoded by cysG [Rv2847c].
- S-Adenosyl-L-methionine + Dihydrosirohydrochlorin → H+ + S-Adenosyl-L-homocysteine + Precorrin 3 A in the cytoplasm. Precorrin-2 C20-methyltransferase (EC 2.1.1.130), encoded by cobIJ [Rv2066].
- H+ + 0.5 O2 + Precorrin 3 A → Precorrin 3B in the cytoplasm. Precorrin 3A + Oxygen <=> Precorrin 3B, encoded by cobG [Rv2064].
- S-Adenosyl-L-methionine + Precorrin 3B → 3 H+ + S-Adenosyl-L-homocysteine + Precorrin 4 in the cytoplasm. Precorrin-3B C17-methyltransferase (EC 2.1.1.131), encoded by cobIJ [Rv2066].
- S-Adenosyl-L-methionine + Precorrin 4 → H+ + S-Adenosyl-L-homocysteine + Precorrin 5 in the cytoplasm. Precorrin-4 C11-methyltransferase (EC 2.1.1.133), encoded by cobM [Rv2071c].
- H2O + S-Adenosyl-L-methionine + Precorrin 5 → H+ + Acetate + S-Adenosyl-L-homocysteine + Precorrin 6A in the cytoplasm. Precorrin 5 <=> Precorrin 6X (EC 2.1.1.152), no gene assigned.
- H+ + NADPH + Precorrin 6A → NADP+ + Precorrin 6B in the cytoplasm. Precorrin-6A reductase (EC 1.3.1.54), encoded by cobK [Rv2070c].
- 2 S-Adenosyl-L-methionine + Precorrin 6B → 2 H+ + CO2 CO2 + 2 S-Adenosyl-L-homocysteine + Precorrin 8 in the cytoplasm. Precorrin-6Y C5,15-methyltransferase (decarboxylating) (EC 2.1.1.132), encoded by cobL [Rv2072c].
- H+ + Precorrin 8 → Hydrogenobyrinate in the cytoplasm. Precorrin-8X methylmutase (EC 5.4.99.61), encoded by cobH [Rv2065].
- H2O + 2 ATP C10H12N5O13P3 + 2 L-Glutamine + Hydrogenobyrinate → 2 L-Glutamate + 2 H+ + Diphosphate + 2 ADP C10H12N5O10P2 + Hydrogenobyrinate a,c diamide in the cytoplasm. Hydrogenobyrinate  <=> Hydrogenobyrinate a,c diamide, encoded by cobB [Rv2848c].
- H2O + ATP C10H12N5O13P3 + Co2+ + Hydrogenobyrinate a,c diamide → 2 H+ + ADP C10H12N5O10P2 + Phosphate + Cob(II)yrinate a,c diamide in the cytoplasm. Cobaltochelatase (EC 6.6.1.2), encoded by cobN [Rv2062c].
- 2 Cob(II)yrinate a,c diamide + Reduced FMN → 2 H+ + 2 Cob(I)yrinate a,c diamide + FMN C17H19N4O9P in the cytoplasm. Cob(II)yrinic acid a,c-diamide reductase (fmn-dependent) (EC 1.16.8.1), no gene assigned.
- H+ + ATP C10H12N5O13P3 + Cob(I)yrinate a,c diamide → Adenosyl cobyrinate diamide + Inorganic triphosphate in the cytoplasm. Cob(I)yrinic acid a,c-diamide adenosyltransferase (EC 2.5.1.17), encoded by cobO [Rv2849c].
- 4 H2O + 4 ATP C10H12N5O13P3 + 4 L-Glutamine + Adenosyl cobyrinate diamide → 4 L-Glutamate + 4 H+ + 4 ADP C10H12N5O10P2 + 4 Phosphate + Adenosyl-cobyric acid in the cytoplasm. Adenosylcobyric acid synthase (glutamine-hydrolysing) (EC 6.3.5.10), encoded by cobQ1 [Rv0255c].
- ATP C10H12N5O13P3 + Adenosyl-cobyric acid + 1-Aminopropan-2-ol → H+ + ADP C10H12N5O10P2 + Phosphate + Adenosyl cobinamide in the cytoplasm. Adenosylcobinamide-phosphate synthase (EC 6.3.1.10), encoded by cobD [Rv2236c].
- ATP C10H12N5O13P3 + Adenosyl-cobyric acid + D-1-Aminopropan-2-ol O-phosphate → H+ + ADP C10H12N5O10P2 + Phosphate + Adenosyl cobinamide phosphate in the cytoplasm. Adenosylcobinamide-phosphate synthase (EC 6.3.1.10), encoded by cobU [Rv0254c] or cobD [Rv2236c].
- Adenosyl-cobyric acid + 1-Aminopropan-2-ol → H2O + Adenosyl cobinamide in the cytoplasm. MNXR85327 (EC 3.5.1.90), encoded by cobC [Rv2231c].
- NAD+ + Dihydrosirohydrochlorin → H+ + NADH + Sirohydrochlorin in the cytoplasm. Sirohydrochlorin dehydrogenase (NAD) (EC 1.3.1.76), encoded by cysG [Rv2847c].
- Fe2+ mitochondria + Sirohydrochlorin → 3 H+ + Siroheme C42H36FeN4O16 in the cytoplasm. Sirohydrochlorin ferrochelatase (EC 4.99.1.4), encoded by che1 [Rv2393] or cysG [Rv2847c].
- NAD+ + Dihydrosirohydrochlorin → H+ + NADH + Sirohydrochlorin 2 in the cytoplasm. SHCHD3, encoded by cysG [Rv2847c].
- 4 H+ + Uroporphyrinogen III → 4 CO2 CO2 + Coproporphyrinogen III in the cytoplasm. Uroporphyrinogen decarboxylase (uroporphyrinogen III) (EC 4.1.1.37), encoded by hemE [Rv2678c].
- 2 H+ + O2 + Coproporphyrinogen III → 2 H2O + 2 CO2 CO2 + Protoporphyrinogen IX in the cytoplasm. Coproporphyrinogen oxidase (O2 required) (EC 1.3.3.3), encoded by hemN [Rv2388c].
- 1.5 O2 + Protoporphyrinogen IX → 3 H2O + Protoporphyrin in the cytoplasm. Protoporphyrinogen oxidase (aerobic) (EC 1.3.3.4), encoded by hemY [Rv2677c].
- Fe2+ mitochondria + Protoporphyrin → 2 H+ + Protoheme C34H30FeN4O4 in the cytoplasm. Ferrochelatase (EC 4.99.1.1), encoded by hemZ [Rv1485].
- H2O + Protoheme C34H30FeN4O4 + Farnesyl diphosphate → Diphosphate + Heme O C49H56FeN4O5 in the cytoplasm. Heme O synthase (EC 2.5.1.-), encoded by Rv1451.
- H2O + Heme O C49H56FeN4O5 → 4 H+ + Heme A C49H55FeN4O6 in the cytoplasm. Heme A synthase (EC 1.3), encoded by qcrC [Rv2194] and qcrA [Rv2195] and qcrB [Rv2196] and Rv1456c and fixA [Rv3029c] and fixB [Rv3028c] and ctaC [Rv2200c] and ctaD [Rv3043c] and ctaE [Rv2193] and cydA [Rv1623c] and cydB [Rv1622c].
- Protoporphyrin + Iron(II) mycobactin T → 2 H+ + Protoheme C34H30FeN4O4 + Mycobactin T in the cytoplasm. FCLT2, encoded by hemZ [Rv1485].
- H2O + ATP C10H12N5O13P3 + Protoporphyrin + Magnesium ⇌ 3 H+ + ADP C10H12N5O10P2 + Phosphate + Magnesium protoporphyrin in the cytoplasm. Mg-protoporphyrin IX magnesium-lyase (EC 6.6.1.1), encoded by Rv2850c or Rv0958.
- 2 S-Adenosyl-L-methionine + Coproporphyrinogen III → 2 CO2 CO2 + Protoporphyrinogen IX + 2 L-Methionine + 2 Deoxyadenosine in the cytoplasm. Oxygen Independent coproporphyrinogen-III oxidase (EC 1.3.98.3, 1.3.99.22), encoded by hemN [Rv2388c].
- L-Glutamine + Glyceraldehyde 3-phosphate + Alpha-D-Ribose 5-phosphate → L-Glutamate + 3 H2O + H+ + Phosphate + Pyridoxal 5'-phosphate in the cytoplasm. Pyridoxal-5-phosphate synthase, encoded by snoP [Rv2604c] and snzP [Rv2606c].
- L-Glutamine + D-Ribulose 5-phosphate + Dihydroxyacetone phosphate → L-Glutamate + 3 H2O + H+ + Phosphate + Pyridoxal 5'-phosphate in the cytoplasm. PDBL_3, encoded by snoP [Rv2604c] and snzP [Rv2606c].
- L-Glutamine + Alpha-D-Ribose 5-phosphate + Dihydroxyacetone phosphate → L-Glutamate + 3 H2O + H+ + Phosphate + Pyridoxal 5'-phosphate in the cytoplasm. PDBL_4, encoded by snoP [Rv2604c] and snzP [Rv2606c].
- GTP C10H12N5O14P3 + L-Lactate → H+ + GDP C10H12N5O11P2 + 2-phospho-L-lactate in the cytoplasm. 2-phospho-L-lactate synthase, no gene assigned.
- H+ + GTP C10H12N5O14P3 + 2-phospho-L-lactate → Diphosphate + Lactyl-(2)-diphospho-(5')-guanosine in the cytoplasm. LPPG synthetase (EC 2.7.7.68), no gene assigned.
- H2O + GTP C10H12N5O14P3 → Diphosphate + Cyclic pyranopterin monophosphate in the cytoplasm. Cyclic pyranopterin monophosphate synthase (EC 4.1.99.18), encoded by (moaA1 [Rv3109] or moaA2 [Rv0869c]) and moeB2 [Rv3116] and moaC1 [Rv3111].
- H+ + Cyclic pyranopterin monophosphate + 2 MoaD Protein with thiocarboxylate → Molybdopterin + 2 MoaD Protein with carboxylate in the cytoplasm. MNXR85919, encoded by (moaE1 [Rv3119] or moaE2 [Rv0866]) and Rv3322c.
- ATP C10H12N5O13P3 + Hydrogen sulfide + MoaD Protein with carboxylate → H+ + AMP C10H12N5O7P + Diphosphate + MoaD Protein with thiocarboxylate in the cytoplasm. MNXR88174, encoded by moeB1 [Rv3206c] and iscS [Rv3025c].
- H+ + ATP C10H12N5O13P3 + Molybdopterin → Diphosphate + Adenylated molybdopterin in the cytoplasm. Molybdopterin adenylyltransferase (EC 2.7.7.75), encoded by mog [Rv0865].
- Adenylated molybdopterin + Molybdate → H2O + AMP C10H12N5O7P + Molybdenum cofactor in the cytoplasm. MNXR79418, encoded by moeA1 [Rv0994] or moeA2 [Rv0438c].
- L-Cysteine + Fe2+ mitochondria ⇌ L-Alanine + Oxidized ferredoxin in the cytoplasm. ISCS, encoded by iscS [Rv3025c] or csd [Rv1464].
- L-Alanine + H+ + Pimeloyl-CoA ⇌ CO2 CO2 + CoA + 8-Amino-7-oxononanoate in the cytoplasm. 8-amino-7-oxononanoate synthase (EC 2.3.1.47), encoded by bioF1 [Rv1569] and bioF2 [Rv0032].
- S-Adenosyl-L-methionine + 8-Amino-7-oxononanoate ⇌ S-Adenosyl-4-methylthio-2-oxobutanoate + 7,8-Diaminononanoate in the cytoplasm. Adenosylmethionine-8-amino-7-oxononanoate transaminase (EC 2.6.1.62), encoded by bioA [Rv1568].
- CO2 CO2 + ATP C10H12N5O13P3 + 7,8-Diaminononanoate ⇌ 3 H+ + ADP C10H12N5O10P2 + Phosphate + Dethiobiotin in the cytoplasm. Dethiobiotin synthase (EC 6.3.3.3), encoded by bioD [Rv1570].
- L-Cysteine + Dethiobiotin ⇌ L-Alanine + 2 H+ + Biotin in the cytoplasm. Biotin synthase (ala-L producing), encoded by bioB [Rv1589].
- H+ + ATP C10H12N5O13P3 + Biotin → Diphosphate + Biotinyl 5 AMP C20H27N7O9PS in the cytoplasm. Biotin acetyl CoA carboxylase ligase (EC 6.3.4.10, 6.2.1.11, 6.3.4.15, 6.3.4.11, 6.3.4.9), encoded by birA [Rv3279c].
- Dethiobiotin + 2 Sulfur ⇌ Biotin + Hydrogen sulfide in the cytoplasm. Biotin synthase (EC 2.8.1.6), encoded by bioB [Rv1589].
- 2 S-Adenosyl-L-methionine + Dethiobiotin + Sulfur → Biotin + 2 L-Methionine + 2 5'-Deoxyadenosine in the cytoplasm. DTBTST, encoded by bioB [Rv1589].
- NADH + 2 Aquacob(III)alamin ⇌ 2 H2O + NAD+ + H+ + 2 Cob II alamin C62H88CoN13O14P in the cytoplasm. NADH:cob(III)alamine oxidoreductase (EC 1.16.1.3), no gene assigned.
- NADH + 2 Cob II alamin C62H88CoN13O14P ⇌ NAD+ + H+ + 2 Cob(I)alamin in the cytoplasm. MNXR84736, no gene assigned.
- Protoheme C34H30FeN4O4 [extracellular] → Protoheme C34H30FeN4O4 [cytoplasm]. Heme transport, encoded by (mmpL11 [Rv0202c] or mmpL3 [Rv0206c]) and Rv0203.
- H+ + NADP+ + Reduced ferredoxin → NADPH + Oxidized ferredoxin in the cytoplasm. R01195, encoded by fprA [Rv3106] or fprB [Rv0886].
- H2O + Thiamin monophosphate → Phosphate + Thiamin in the cytoplasm. Thiamin phosphatase (EC 3.1.3.2), no gene assigned.
- 2-Oxoglutarate + H+ + Isochorismate ⇌ CO2 CO2 + 2-succinyl-5-enolpyruvyl-6-hydroxy-3-cyclohexene-1-carboxylate in the cytoplasm. 2-succinyl-5-enolpyruvyl-6-hydroxy-3-cyclohexene-1-carboxylate synthase (EC 2.2.1.9), encoded by menD [Rv0555].
- 2-succinyl-5-enolpyruvyl-6-hydroxy-3-cyclohexene-1-carboxylate ⇌ Pyruvate + 2-Succinyl-6-hydroxy-2,4-cyclohexadiene-1-carboxylate in the cytoplasm. 2-succinyl-6-hydroxy-2,4-cyclohexadiene 1-carboxylate synthase (EC 4.2.99.20), encoded by menD [Rv0555].
- 2-Succinyl-6-hydroxy-2,4-cyclohexadiene-1-carboxylate → H2O + O-Succinylbenzoate in the cytoplasm. O-succinylbenzoate-CoA synthase (EC 4.2.1.113), no gene assigned.
- ATP C10H12N5O13P3 + CoA + O-Succinylbenzoate → AMP C10H12N5O7P + Diphosphate + O-Succinylbenzoyl-CoA in the cytoplasm. O-succinylbenzoate-CoA ligase (EC 6.2.1.26), encoded by menE [Rv0542c] and menC [Rv0553].
- O-Succinylbenzoyl-CoA → CoA + 1,4-Dihydroxy-2-naphthoate in the cytoplasm. Naphthoate synthase (EC 4.1.3.36), encoded by menB [Rv0548c].
- 1,4-Dihydroxy-2-naphthoate + All-trans-Octaprenyl diphosphate → H+ + CO2 CO2 + Diphosphate + 2-Demethylmenaquinone 8 in the cytoplasm. 1,4-dihydroxy-2-naphthoate octaprenyltransferase, encoded by menA [Rv0534c].
- H+ + 2-Demethylmenaquinone 8 + S-Adenosyl-L-methionine → Menaquinol 8 + S-Adenosyl-L-homocysteine in the cytoplasm. S-adenosylmethione:2-demthylmenaquinone methyltransferase (menaquinone 8), no gene assigned.
- 2 H+ [cytoplasm] + Menaquinol 8 [cytoplasm] + Nitrate [cytoplasm] → H2O [cytoplasm] + Menaquinone 8 [cytoplasm] + 2 H+ [extracellular] + Nitrite [cytoplasm]. Nitrate reductase (Menaquinol-8), encoded by narG [Rv1161] and narH [Rv1162] and narJ [Rv1163] and narI [Rv1164] and narX [Rv1736c].
- H+ + L-2-Amino-3-oxobutanoate → CO2 CO2 + Aminoacetone in the cytoplasm. L-2-amino-3-oxobutanoate decarboxylation (spontaneous) (EC 1.1.1.381), no gene assigned.
- H+ + NADH + Aminoacetone → NAD+ + 1-Aminopropan-2-ol in the cytoplasm. Aminopropanol dehydrogenase reversible (EC 2.3.1.37, 1.1.1.75), no gene assigned.
- H+ + NADH + O2 + Reduced FMN ⇌ H2O + NAD+ + D-Erythrose 4-phosphate + 5,6-Dimethylbenzimidazole + Barbiturate in the cytoplasm. MNXR18583, no gene assigned.

Genes: cobU, cobD, cobQ1, cobS, thiC, bioA, bioF1, bioF2, birA, bioB, cobO, cobN, cobK, hemN, ribA1, bioD, menA, idsA1, idsB, idsA2, lytB2, hemZ, gcvT, Rv0992c, hemL, ribA2, hemC, thiD, Rv2850c, Rv0958, sthA, pntAa, pntAb, pntB, narG, narH, narI, narJ, narX, menB, nirB, nirD, cobM, cobIJ, cobL, cobH, coaA, hemB, dfp, hemY, pdxH, cobG, cobB, Rv2228c, Rv3113, cysG, che1, sodC, sodA, menE, menC, Rv2136c, hemD, hemE, snoP, snzP, fbiC, fbiA, fbiB, moaA1, moaA2, moeB2, moaC1, iscS, csd, moeA1, moeA2, mog, mobA, moaE1, moaE2, Rv3322c, moeB1, cobC, mmpL11, mmpL3, Rv0203, Rv1451, qcrC, qcrA, qcrB, Rv1456c, fixA, fixB, ctaC, ctaD, ctaE, cydA, cydB, fprA, fprB, menD